Alanine, aspartate and glutamate metabolism in Streptococcus sp. 1643
Subsystem of 2576376.3 (emmamglass/PATHGENN), a genome-scale metabolic model of Streptococcus sp. 1643. It holds 13 reactions and 21 genes.
The model file names no subsystems; reactions are grouped by the subsystem or pathway that their identifiers have in BiGG, VMH, KEGG or MetaCyc, so a group may be only a fragment of its pathway.
Gene identifiers with a prefix, such as strn:SNAG_1227, appear to be sequence matches in KEGG and can belong to other species.

reaction | equation | compartment | EC | gene rule | PMID
rxn00278_c: L-Alanine:NAD+ oxidoreductase (deaminating) | H2O + NAD + L-Alanine ⇌ NADH + NH3 + Pyruvate + H+ | cytosol | 1.4.1.1 | strn:SNAG_1227 | -
rxn38029_c: ALT | L-Alanine + 2-Oxoglutarate ⇌ Pyruvate + L-Glutamate | cytosol | 2.6.1.2 | sor:SOR_0237 | -
rxn27889_c: GOGAT | NADP + 2 L-Glutamate ⇌ NADPH + 2-Oxoglutarate + L-Glutamine + H+ | cytosol | 1.4.1.13 | poc:NCTC13071_01678 | -
rxn27887_c: Glutamate Dehydrogenase 2 | H2O + NADP + L-Glutamate ⇌ NADPH + NH3 + 2-Oxoglutarate + H+ | cytosol | 1.4.1.3, 1.4.1.4 | poc:NCTC13071_01678 or sor:SOR_0778 | -
rxn30680_c: GLUN | H2O + L-Glutamine → NH3 + L-Glutamate | cytosol | 3.5.1.2, 3.5.1.38, 6.3.5.4 | bvo:Pan97_50750 or sor:SOR_1286 or haxi:HAALTHF_04080n or sor:SOR_1285 | -
rxn32371_c: Glucosamine--Fructose-6-Phosphate Aminotransferase (Isomerizing) | L-Glutamine + D-fructose-6-phosphate ⇌ L-Glutamate + D-Glucosamine phosphate | cytosol | 2.6.1.16 | dew:DGWBC_0892 or ccn:H924_09545 or sor:SOR_1725 or mas:Mahau_0167 | -
rxn19836_c: Glutamate-Ammonia Ligase | ATP + NH3 + L-Glutamate → ADP + Phosphate + L-Glutamine + H+ | cytosol | 6.3.1.2 | sor:SOR_0365 | -
rxn27717_c: ARGSS | L-Aspartate + Citrulline + ATP → PPi + AMP + L-Argininosuccinate + 2 H+ | cytosol | 6.3.4.5 | sor:SOR_1850 | -
rxn27716_c: 2-(Nomega-L-arginino)succinate arginine-lyase (fumarate-forming) | L-Argininosuccinate ⇌ L-Arginine + Fumarate | cytosol | 4.3.2.1 | dav:DESACE_00540 or stv:V470_09305 | -
rxn00348_c: Aspartate Racemase | L-Aspartate ⇌ D-Aspartate | cytosol | 5.1.1.13 | stv:V470_00280 | -
rxn05984_c: L-Asparagine:2-oxo-acid aminotransferase | L-Asparagine + 2-Oxo acid ⇌ 2-Oxosuccinamate + L-Amino acid | cytosol | 2.6.1.14 | strn:SNAG_0613 | -
rxn00340_c: L-Aspartate:ammonia ligase (AMP-forming) | ATP + NH3 + L-Aspartate → PPi + AMP + 2 H+ + L-Asparagine | cytosol | 6.3.1.1, 6.3.5.4 | stv:V470_01200 | -
rxn30618_c: ASNN | H2O + L-Asparagine → NH3 + L-Aspartate | cytosol | 3.5.1.1, 3.5.1.38 | sor:SOR_0233 or lec:LGMK_02530 | -

Genes: sor:SOR_1850, bvo:Pan97_50750, sor:SOR_1286, haxi:HAALTHF_04080n, sor:SOR_1285, stv:V470_00280, sor:SOR_0237, strn:SNAG_0613, poc:NCTC13071_01678, sor:SOR_0778, dew:DGWBC_0892, ccn:H924_09545, sor:SOR_1725, mas:Mahau_0167, dav:DESACE_00540, stv:V470_09305, stv:V470_01200, sor:SOR_0365, strn:SNAG_1227, sor:SOR_0233, lec:LGMK_02530